Histidine metabolism in an organism or community that the file does not name
Subsystem of iCTH664 (maranasgroup/iCTH669), a genome-scale metabolic model of an organism or community that the file does not name. It holds 14 reactions and 15 genes.
The model file names no subsystems; reactions are grouped by the subsystem or pathway that their identifiers have in BiGG, VMH, KEGG or MetaCyc, so a group may be only a fragment of its pathway.

- ATP_c + ribose 5 phosphate c -> AMP_c + 5-Phospho-alpha-D-ribose 1-diphosphate in the cytosol. Phosphoribosylpyrophosphate synthetase (EC 2.7.6.1), encoded by GenBank_ribose__phosphate_pyrophosphokinase_Clo1313_0218.
- ATP_c + 5-Phospho-alpha-D-ribose 1-diphosphate -> PPi_c + Phosphoribosyl ATP c in the cytosol. ATP phosphoribosyltransferase (EC 2.4.2.17), encoded by GenBank_histidyl__tRNA_synthetase_2_Clo1313_0421 or GenBank_ATP_phosphoribosyltransferase_Clo1313_0422.
- H2O_c + Phosphoribosyl ATP c -> 2 H plus c + PPi_c + Phosphoribosyl AMP c in the cytosol. Phosphoribosyl-ATP pyrophosphatase (EC 3.6.1.31), encoded by GenBank_phosphoribosyl__ATP_diphosphatase_Clo1313_0430.
- H plus c + L Histidine c -> CO2_c + Histamine_c in the cytosol. Histidine decarboxylase (EC 4.1.1.22, 4.1.1.28), encoded by GenBank_Pyridoxal__dependent_decarboxylase_Clo1313_0579.
- H2O_c + Phosphoribosyl AMP c -> phosphoribosylformiminoaicar phosphate c in the cytosol. Phosphoribosyl-AMP cyclohydrolase (EC 3.5.4.19), encoded by GenBank_phosphoribosyl__ATP_diphosphatase_Clo1313_0430.
- phosphoribosylformiminoaicar phosphate c -> phosphoribulosylformimino AICAR phosphate c in the cytosol. 1-(5-phosphoribosyl)-5-[(5-phosphoribosylamino)methylideneamino)imidazole-4-carboxamide isomerase (EC 5.3.1.16), encoded by GenBank_phosphoribosylformimino__5__aminoimidazole_carboxamide_ribotide_isomerase_Clo1313_0428.
- L Glutamine c + phosphoribulosylformimino AICAR phosphate c -> AICAR_c + D erythro imidazol glycerol phosphate c + L Glutamate c + H plus c in the cytosol. Imidazole-glycerol-3-phosphate synthase (EC 2.4.2.-, 4.1.3.-), encoded by GenBank_imidazole_glycerol_phosphate_synthase,_glutamine_amidotransferase_subunit_Clo1313_0427 or GenBank_imidazoleglycerol_phosphate_synthase,_cyclase_subunit_Clo1313_0429.
- D erythro imidazol glycerol phosphate c -> H2O_c + imidazole acetol phosphate c in the cytosol. Imidazoleglycerol-phosphate dehydratase (EC 4.2.1.19), encoded by GenBank_Imidazoleglycerol__phosphate_dehydratase_Clo1313_0425.
- L-Histidinal + H2O_c + NAD_c -> 2 H plus c + L Histidine c + NADH_c in the cytosol. L-histidinal:NAD+ oxidoreductase (EC 1.1.1.23), encoded by GenBank_histidinol_dehydrogenase_Clo1313_0423.
- L Carnosine c + H2O_c <-> beta Alanine c + L Histidine c in the cytosol. Nalpha-(beta-alanyl)-L-histidine hydrolase (EC 3.4.13.3, 3.4.13.20), encoded by GenBank_aminoacyl__histidine_dipeptidase_Clo1313_0700.
- H2O_c + L histidinol phosphate c -> L Histidinol c + Phosphate_c in the cytosol. Histidinol-phosphatase (EC 3.1.3.15), encoded by GenBank_histidinol_phosphate_phosphatase_HisJ_family_Clo1313_1499.
- L Histidinol c + NAD_c -> L-Histidinal + H plus c + NADH_c in the cytosol. L-Histidinol:NAD+ oxidoreductase (EC 1.1.1.23), encoded by GenBank_histidinol_dehydrogenase_Clo1313_0423.
- H2O_c + Imidazole acetaldehyde c + NAD_c -> 2 H plus c + 4 Imidazoleacetate c + NADH_c in the cytosol. Imidazole acetaldeyde dehydrogenase (EC 1.2.1.3), encoded by GenBank_Aldehyde_Dehydrogenase_Clo1313_2911.
- L Glutamate c + imidazole acetol phosphate c -> 2 Oxoglutarate c + L histidinol phosphate c in the cytosol. Histidinol-phosphate transaminase (EC 2.6.1.9), encoded by GenBank_histidinol__phosphate_aminotransferase_Clo1313_0424 or GenBank_histidinol__phosphate_aminotransferase_Clo1313_1619.

Genes: GenBank_ribose__phosphate_pyrophosphokinase_Clo1313_0218, GenBank_histidyl__tRNA_synthetase_2_Clo1313_0421, GenBank_ATP_phosphoribosyltransferase_Clo1313_0422, GenBank_histidinol_dehydrogenase_Clo1313_0423, GenBank_aminoacyl__histidine_dipeptidase_Clo1313_0700, GenBank_histidinol_phosphate_phosphatase_HisJ_family_Clo1313_1499, GenBank_histidinol__phosphate_aminotransferase_Clo1313_0424, GenBank_histidinol__phosphate_aminotransferase_Clo1313_1619, GenBank_Imidazoleglycerol__phosphate_dehydratase_Clo1313_0425, GenBank_phosphoribosyl__ATP_diphosphatase_Clo1313_0430, GenBank_Aldehyde_Dehydrogenase_Clo1313_2911, GenBank_imidazole_glycerol_phosphate_synthase,_glutamine_amidotransferase_subunit_Clo1313_0427, GenBank_imidazoleglycerol_phosphate_synthase,_cyclase_subunit_Clo1313_0429, GenBank_phosphoribosylformimino__5__aminoimidazole_carboxamide_ribotide_isomerase_Clo1313_0428, GenBank_Pyridoxal__dependent_decarboxylase_Clo1313_0579